Path2Models BMID000000140475: Xylene degradation
Organism: Streptococcus pneumoniae (strain P1031)
2 reactions and 3 genes.
The model assigns no subsystems; reactions are grouped by the KEGG pathway of their KEGG reaction, so a group may be only a fragment of its pathway. Arrows are two-way because the pipeline did not curate directions.

1. acetaldehyde:NAD+ oxidoreductase (CoA-acetylating) (MNXR353_i), EC 1.2.1.10
   H(+) + NADH(2-) + acetyl-CoA(4-) <-> CoA + acetaldehyde + NAD(+)  (intracellular)
   Genes: SPP_2062 or MetaCyc_GHE7_2019_MONOMER
   KEGG R00228

2. 2-Hydroxy-5-methyl-cis,cis-muconate 2-Oxo-5-methyl-cis-muconate isomerase (MNXR30526_i), EC 5.3.2.-
   2-Hydroxy-5-methyl-cis,cis-muconate <-> 5-methyl-2-oxo-3-hexene-1,6-dioate  (intracellular)
   Genes: SPP_1023
   KEGG R05389